Glycine, serine and threonine metabolism in Ethanoligenens harbinense
Subsystem of 253239.0 (lanl/friendlyNets), a genome-scale metabolic model of Ethanoligenens harbinense. It holds 17 reactions and 20 genes.
The model file names no subsystems; reactions are grouped by the subsystem or pathway that their identifiers have in BiGG, VMH, KEGG or MetaCyc, so a group may be only a fragment of its pathway.

1. ATP:L-aspartate 4-phosphotransferase (rxn00337_c0), EC 2.7.2.4
   ATP + L-Aspartate <-> 4-Phospho-L-aspartate + ADP  (cytosol)
   Genes: WP_013486600.1

2. L-Aspartate-4-semialdehyde:NADP+ oxidoreductase (phosphorylating) (rxn01643_c0), EC 1.2.1.11
   NADPH + H+ + 4-Phospho-L-aspartate -> NADP + Phosphate + L-Aspartate4-semialdehyde  (cytosol)
   Genes: WP_013485316.1

3. L-Homoserine:NAD+ oxidoreductase (rxn01301_c0), EC 1.1.1.3
   L-Homoserine + NAD <-> NADH + H+ + L-Aspartate4-semialdehyde  (cytosol)
   Genes: WP_013486602.1

4. L-Homoserine:NADP+ oxidoreductase (rxn01302_c0), EC 1.1.1.3
   NADP + L-Homoserine <-> NADPH + H+ + L-Aspartate4-semialdehyde  (cytosol)
   Genes: WP_013486602.1

5. Sarcosine:oxygen oxidoreductase (demethylating) (rxn00433_c0), EC 1.5.3.1
   Sarcosine + H2O + O2 -> Formaldehyde + H2O2 + Glycine  (cytosol)
   Genes: WP_120405730.1 or WP_120405744.1

6. 5,10-Methylenetetrahydrofolate:glycine hydroxymethyltransferase (rxn00692_c0), EC 2.1.2.1
   H2O + Glycine + 5-10-Methylenetetrahydrofolate <-> Tetrahydrofolate + L-Serine  (cytosol)
   Genes: WP_013484413.1

7. L-serine ammonia-lyase (rxn00165_c0), EC 4.2.1.13, 4.3.1.17, 4.3.1.19
   L-Serine -> NH3 + Pyruvate  (cytosol)
   Genes: WP_013486104.1

8. L-serine hydro-lyase [adding 1-C-(indol-3-yl)glycerol 3-phosphate; L-tryptophan and glyceraldehyde-3-phosphate-forming] (rxn01964_c0), EC 4.2.1.20
   L-Serine + Indoleglycerol phosphate -> H2O + L-Tryptophan + Glyceraldehyde3-phosphate  (cytosol)
   Genes: WP_013485220.1 and WP_013485221.1

9. L-serine hydro-lyase (adding homocysteine; L-cystathionine-forming) (rxn15167_c0), EC 4.2.1.22
   L-Serine + Homocysteine <-> (2R)-2-azaniumyl-4-{[(2R)-2-azaniumyl-2-carboxylatoethyl]sulfanyl}butanoate + H2O  (cytosol)
   Genes: WP_013485601.1

10. ATP:L-homoserine O-phosphotransferase (rxn01300_c0), EC 2.7.1.39
   ATP + L-Homoserine -> O-Phospho-L-homoserine + ADP + H+  (cytosol)
   Genes: WP_013485901.1 or WP_013486601.1

11. O-phospho-L-homoserine phosphate-lyase (adding water;L-threonine-forming) (rxn01069_c0), EC 4.2.3.1, 4.2.99.2
   H2O + O-Phospho-L-homoserine -> Phosphate + L-Threonine  (cytosol)
   Genes: WP_106919177.1

12. L-threonine ammonia-lyase (2-oxobutanoate-forming) (rxn00737_c0), EC 4.3.1.19
   L-Threonine -> 2-Oxobutyrate + NH3  (cytosol)
   Genes: WP_013486104.1

13. 3-Phospho-D-glycerate:NAD+ 2-oxidoreductase (rxn01101_c0), EC 1.1.1.95
   NAD + 3-Phosphoglycerate <-> 3-Phosphonooxypyruvate + NADH + H+  (cytosol)
   Genes: WP_049776667.1 or WP_013484005.1

14. 3-Phosphoserine:2-oxoglutarate aminotransferase (rxn02914_c0), EC 2.6.1.52
   phosphoserine + 2-Oxoglutarate <-> L-Glutamate + 3-Phosphonooxypyruvate  (cytosol)
   Genes: WP_049776631.1

15. L-cystathionine cysteine-lyase (deaminating; 2-oxobutanoate-forming) (rxn00742_c0), EC 4.4.1.1
   H2O + Cystathionine -> NH3 + L-Cysteine + 2-Oxobutyrate  (cytosol)
   Genes: WP_041687441.1

16. choline dehydrogenase (rxn10770_c0), EC 1.1.1.1
   NAD + Choline <-> Betaine aldehyde + NADH + H+  (cytosol)
   Genes: WP_013485076.1 or WP_013485278.1 or WP_013484529.1

17. O-phospho-L-serine phosphohydrolase (rxn00420_c0), EC 3.1.3.3
   H2O + phosphoserine -> Phosphate + L-Serine  (cytosol)